Transport in an organism or community that the file does not name (part 2 of 2)
Subsystem of iCS1224 (CarolinSchulte/Rlv3481-lifestyles), a genome-scale metabolic model of an organism or community that the file does not name. It holds 163 reactions and 268 genes.
The model file names no subsystems; reactions are grouped by the subsystem or pathway that their identifiers have in BiGG, VMH, KEGG or MetaCyc, so a group may be only a fragment of its pathway.

reaction | equation | compartment | EC | gene rule | PMID
D-mannose transport via ABC transporter | H2O [cytosol_0] + ATP [cytosol_0] + D-Mannose [extracellular_0] => ADP [cytosol_0] + Phosphate [cytosol_0] + H+ [cytosol_0] + D-Mannose [cytosol_0] | several | - | (RL_RS18670 and RL_RS18675 and RL_RS18680) or (RL_RS34685 and RL_RS34690 and RL_RS34695) or (RL_RS34915 and RL_RS34920 and RL_RS34925) | -
D-mannitol transport via ABC transporter | H2O [cytosol_0] + ATP [cytosol_0] + D-Mannitol [extracellular_0] => ADP [cytosol_0] + Phosphate [cytosol_0] + H+ [cytosol_0] + D-Mannitol [cytosol_0] | several | - | RL_RS21730 and RL_RS21735 and RL_RS21740 and RL_RS21745 | -
N-acetyl-D-galactosamine transport via ABC transporter | H2O [cytosol_0] + ATP [cytosol_0] + N-Acetyl-D-chondrosamine [extracellular_0] => ADP [cytosol_0] + Phosphate [cytosol_0] + H+ [cytosol_0] + N-Acetyl-D-chondrosamine [cytosol_0] | several | 3.6.3.17 | (RL_RS33295 and RL_RS33300 and RL_RS33305 and RL_RS33310) or (RL_RS19640 and RL_RS19645 and RL_RS19650 and RL_RS19665) | -
D-galactosamine transport via ABC transporter | H2O [cytosol_0] + ATP [cytosol_0] + D-Chondrosamine [extracellular_0] => ADP [cytosol_0] + Phosphate [cytosol_0] + H+ [cytosol_0] + D-Chondrosamine [cytosol_0] | several | 3.6.3.17 | (RL_RS33295 and RL_RS33300 and RL_RS33305 and RL_RS33310) or (RL_RS19640 and RL_RS19645 and RL_RS19650 and RL_RS19665) | -
D-psicose transport via ABC transporter | H2O [cytosol_0] + ATP [cytosol_0] + D-Psicose [extracellular_0] => ADP [cytosol_0] + Phosphate [cytosol_0] + H+ [cytosol_0] + D-Psicose [cytosol_0] | several | 3.6.3.17 | RL_RS33885 and RL_RS33890 and RL_RS33875 and RL_RS33880 | -
D-raffinose transport via ABC transporter | H2O [cytosol_0] + ATP [cytosol_0] + Melitose [extracellular_0] => ADP [cytosol_0] + Phosphate [cytosol_0] + H+ [cytosol_0] + Melitose [cytosol_0] | several | 3.6.3.18 | (RL_RS30985 and RL_RS30990 and RL_RS30995 and RL_RS31000) or (RL_RS19800 and RL_RS19810 and RL_RS19815) | -
lactulose transport via ABC transporter | H2O [cytosol_0] + ATP [cytosol_0] + Lactulose [extracellular_0] => ADP [cytosol_0] + Phosphate [cytosol_0] + H+ [cytosol_0] + Lactulose [cytosol_0] | several | 3.6.3.18 | (RL_RS19800 and RL_RS19810 and RL_RS19815) or (RL_RS27250 and RL_RS27255 and RL_RS27260 and RL_RS27265) | -
gentiobiose transport via ABC transporter | H2O [cytosol_0] + ATP [cytosol_0] + Gentiobiose [extracellular_0] => ADP [cytosol_0] + Phosphate [cytosol_0] + H+ [cytosol_0] + Gentiobiose [cytosol_0] | several | 3.6.3.18 | RL_RS14425 and RL_RS14430 and RL_RS14435 and RL_RS14440 | -
D-melibiose transport via ABC transporter | H2O [cytosol_0] + ATP [cytosol_0] + Melibiose [extracellular_0] => ADP [cytosol_0] + Phosphate [cytosol_0] + H+ [cytosol_0] + Melibiose [cytosol_0] | several | 3.6.3.18 | (RL_RS30985 and RL_RS30990 and RL_RS30995 and RL_RS31000) or (RL_RS19800 and RL_RS19810 and RL_RS19815) | -
sucrose transport via ABC transporter | H2O [cytosol_0] + ATP [cytosol_0] + Sucrose [extracellular_0] => ADP [cytosol_0] + Phosphate [cytosol_0] + H+ [cytosol_0] + Sucrose [cytosol_0] | several | 3.6.3.18 | (RL_RS33110 and RL_RS33120 and RL_RS33125 and RL_RS33115) or (RL_RS03915 and RL_RS03925 and RL_RS03910 and RL_RS03905) | -
L-phenylalanine transport via ABC transporter | H2O [cytosol_0] + ATP [cytosol_0] + L-Phenylalanine [extracellular_0] => ADP [cytosol_0] + Phosphate [cytosol_0] + L-Phenylalanine [cytosol_0] + H+ [cytosol_0] | several | 3.6.3.22 | (RL_RS18225 or RL_RS19315) and (RL_RS19325 and RL_RS19330 and RL_RS19335 and RL_RS19340) or (RL_RS11425 and RL_RS11410 and RL_RS11415 and RL_RS11420) | -
L-tryptophan transport via ABC transporter | H2O [cytosol_0] + ATP [cytosol_0] + L-Tryptophan [extracellular_0] => ADP [cytosol_0] + Phosphate [cytosol_0] + L-Tryptophan [cytosol_0] + H+ [cytosol_0] | several | 3.6.3.22 | (RL_RS18225 or RL_RS19315) and (RL_RS19325 and RL_RS19330 and RL_RS19335 and RL_RS19340) or (RL_RS11425 and RL_RS11410 and RL_RS11415 and RL_RS11420) | -
D-arabitol transport via ABC transporter | H2O [cytosol_0] + ATP [cytosol_0] + D-Lyxitol [extracellular_0] => ADP [cytosol_0] + Phosphate [cytosol_0] + H+ [cytosol_0] + D-Lyxitol [cytosol_0] | several | - | RL_RS21730 and RL_RS21735 and RL_RS21740 and RL_RS21745 | -
dulcose transport via ABC transporter | H2O [cytosol_0] + ATP [cytosol_0] + Dulcose [extracellular_0] => ADP [cytosol_0] + Phosphate [cytosol_0] + H+ [cytosol_0] + Dulcose [cytosol_0] | several | - | RL_RS21730 and RL_RS21735 and RL_RS21740 and RL_RS21745 | -
glycerol transport via ABC transporter | H2O [cytosol_0] + ATP [cytosol_0] + Glycerol [extracellular_0] => ADP [cytosol_0] + Phosphate [cytosol_0] + H+ [cytosol_0] + Glycerol [cytosol_0] | several | - | RL_RS26255 and RL_RS26280 and RL_RS26275 and RL_RS26260 and RL_RS26265 and RL_RS26270 | -
L-arabitol transport via ABC transporter | H2O [cytosol_0] + ATP [cytosol_0] + L-Lyxitol [extracellular_0] => ADP [cytosol_0] + Phosphate [cytosol_0] + H+ [cytosol_0] + L-Lyxitol [cytosol_0] | several | - | RL_RS21730 and RL_RS21735 and RL_RS21740 and RL_RS21745 | -
adonitol transport via ABC transporter | H2O [cytosol_0] + ATP [cytosol_0] + Ribitol [extracellular_0] => ADP [cytosol_0] + Phosphate [cytosol_0] + H+ [cytosol_0] + Ribitol [cytosol_0] | several | - | RL_RS29720 and RL_RS29725 and RL_RS29730 | -
D-sorbitol transport via ABC transporter | H2O [cytosol_0] + ATP [cytosol_0] + Sorbitol [extracellular_0] => ADP [cytosol_0] + Phosphate [cytosol_0] + H+ [cytosol_0] + Sorbitol [cytosol_0] | several | - | RL_RS21730 and RL_RS21735 and RL_RS21740 and RL_RS21745 | -
b-methyl-D-galactoside transport via ABC transporter | H2O [cytosol_0] + ATP [cytosol_0] + Methyl beta-D-galactoside [extracellular_0] => ADP [cytosol_0] + Phosphate [cytosol_0] + H+ [cytosol_0] + Methyl beta-D-galactoside [cytosol_0] | several | - | (RL_RS19800 and RL_RS19810 and RL_RS19815) or (RL_RS27250 and RL_RS27255 and RL_RS27260 and RL_RS27265) | -
pyruvate ABC transport | H2O [cytosol_0] + ATP [cytosol_0] + Pyruvate [extracellular_0] => ADP [cytosol_0] + Phosphate [cytosol_0] + Pyruvate [cytosol_0] + H+ [cytosol_0] | several | - | (RL_RS22485 and RL_RS22490 and RL_RS22480) or (RL_RS02705 and RL_RS02700 and RL_RS02695) | -
L-tyrosine transport via ABC transporter | H2O [cytosol_0] + ATP [cytosol_0] + L-Tyrosine [extracellular_0] => ADP [cytosol_0] + Phosphate [cytosol_0] + H+ [cytosol_0] + L-Tyrosine [cytosol_0] | several | - | (RL_RS18225 or RL_RS19315) and (RL_RS19325 and RL_RS19330 and RL_RS19335 and RL_RS19340) or (RL_RS11425 and RL_RS11410 and RL_RS11415 and RL_RS11420) | -
nitrite transport via ABC transporter | H2O [cytosol_0] + ATP [cytosol_0] + Nitrite [extracellular_0] => ADP [cytosol_0] + Phosphate [cytosol_0] + H+ [cytosol_0] + Nitrite [cytosol_0] | several | - | RL_RS34450 and RL_RS34455 and RL_RS34460 | -
D-fructose transport via ABC transporter | H2O [cytosol_0] + ATP [cytosol_0] + D-Fructose [extracellular_0] => ADP [cytosol_0] + Phosphate [cytosol_0] + H+ [cytosol_0] + D-Fructose [cytosol_0] | several | - | RL_RS02570 and RL_RS02560 and RL_RS02565 | -
myo-inositol transport via ABC transporter | H2O [cytosol_0] + ATP [cytosol_0] + L-Inositol [extracellular_0] => ADP [cytosol_0] + Phosphate [cytosol_0] + H+ [cytosol_0] + L-Inositol [cytosol_0] | several | - | RL_RS23960 and RL_RS23955 and RL_RS23965 | -
N-acetyl-D-glucosamine transport via ABC transporter | H2O [cytosol_0] + ATP [cytosol_0] + N-Acetyl-D-glucosamine [extracellular_0] => ADP [cytosol_0] + Phosphate [cytosol_0] + H+ [cytosol_0] + N-Acetyl-D-glucosamine [cytosol_0] | several | - | (RL_RS33295 and RL_RS33300 and RL_RS33305 and RL_RS33310) or (RL_RS19640 and RL_RS19645 and RL_RS19650) | -
salicin transport via ABC transporter | H2O [cytosol_0] + ATP [cytosol_0] + Salicin [extracellular_0] => ADP [cytosol_0] + Phosphate [cytosol_0] + H+ [cytosol_0] + Salicin [cytosol_0] | several | - | RL_RS14425 and RL_RS14430 and RL_RS14435 and RL_RS14440 | -
4-hydroxybenzoate transport via ABC transporter | H2O [cytosol_0] + ATP [cytosol_0] + 4-Hydroxybenzoate [extracellular_0] => ADP [cytosol_0] + Phosphate [cytosol_0] + H+ [cytosol_0] + 4-Hydroxybenzoate [cytosol_0] | several | - | RL_RS12470 and RL_RS12475 and RL_RS12480 and RL_RS12485 | -
acetoacetate transport via ABC transporter | H2O [cytosol_0] + ATP [cytosol_0] + Acetoacetate [extracellular_0] => ADP [cytosol_0] + Phosphate [cytosol_0] + H+ [cytosol_0] + Acetoacetate [cytosol_0] | several | - | RL_RS31780 and RL_RS31785 and RL_RS31790 and RL_RS31795 and RL_RS31800 | -
agmatine transport via ABC transporter | H2O [cytosol_0] + ATP [cytosol_0] + Agmatine [extracellular_0] => ADP [cytosol_0] + Phosphate [cytosol_0] + H+ [cytosol_0] + Agmatine [cytosol_0] | several | - | RL_RS21605 and RL_RS21610 and RL_RS21615 and RL_RS21620 | -
cellobiose transport via ABC transporter | H2O [cytosol_0] + ATP [cytosol_0] + CELB [extracellular_0] => ADP [cytosol_0] + Phosphate [cytosol_0] + H+ [cytosol_0] + CELB [cytosol_0] | several | - | RL_RS14425 and RL_RS14430 and RL_RS14435 and RL_RS14440 | -
protocatechuate ABC transport | H2O [cytosol_0] + ATP [cytosol_0] + Protocatechuate [extracellular_0] => ADP [cytosol_0] + Phosphate [cytosol_0] + H+ [cytosol_0] + Protocatechuate [cytosol_0] | several | - | RL_RS20160 and RL_RS20165 and RL_RS20170 and RL_RS20180 and RL_RS20180 | -
guanine transport via ABC transporter | H2O [cytosol_0] + ATP [cytosol_0] + Guanine [extracellular_0] => ADP [cytosol_0] + Phosphate [cytosol_0] + H+ [cytosol_0] + Guanine [cytosol_0] | several | - | RL_RS01045 and RL_RS01050 and RL_RS01055 and unknown gene | -
homoserine transport via ABC transporter | H2O [cytosol_0] + ATP [cytosol_0] + L-Homoserine [extracellular_0] => ADP [cytosol_0] + Phosphate [cytosol_0] + H+ [cytosol_0] + L-Homoserine [cytosol_0] | several | - | RL_RS25575 and RL_RS25580 and RL_RS25585 and RL_RS25590 | -
quinate ABC transport | H2O [cytosol_0] + ATP [cytosol_0] + Quinate [extracellular_0] => ADP [cytosol_0] + Phosphate [cytosol_0] + H+ [cytosol_0] + Quinate [cytosol_0] | several | - | RL_RS20160 and RL_RS20165 and RL_RS20170 and RL_RS20180 and RL_RS20180 | -
uridine transport via ABC transporter | H2O [cytosol_0] + ATP [cytosol_0] + Uridine [extracellular_0] => ADP [cytosol_0] + Phosphate [cytosol_0] + H+ [cytosol_0] + Uridine [cytosol_0] | several | - | RL_RS19180 and RL_RS19185 and RL_RS19190 and RL_RS19195 | -
D-glucosamine transport via ABC transporter | H2O [cytosol_0] + ATP [cytosol_0] + GLUM [extracellular_0] => ADP [cytosol_0] + Phosphate [cytosol_0] + H+ [cytosol_0] + GLUM [cytosol_0] | several | - | (RL_RS33295 and RL_RS33300 and RL_RS33305 and RL_RS33310) or (RL_RS19640 and RL_RS19645 and RL_RS19650) | -
D-xylitol transport via ABC transporter | H2O [cytosol_0] + ATP [cytosol_0] + Xylitol [extracellular_0] => ADP [cytosol_0] + Phosphate [cytosol_0] + H+ [cytosol_0] + Xylitol [cytosol_0] | several | - | RL_RS33920 and RL_RS33925 and RL_RS33930 | -
cytosine transport via ABC transporter | H2O [cytosol_0] + ATP [cytosol_0] + Cytosine [extracellular_0] => ADP [cytosol_0] + Phosphate [cytosol_0] + H+ [cytosol_0] + Cytosine [cytosol_0] | several | - | RL_RS01045 and RL_RS01050 and RL_RS01055 and unknown gene | -
guanosine transport via ABC transporter | H2O [cytosol_0] + ATP [cytosol_0] + Guanosine [extracellular_0] => ADP [cytosol_0] + Phosphate [cytosol_0] + H+ [cytosol_0] + Guanosine [cytosol_0] | several | - | RL_RS01045 and RL_RS01050 and RL_RS01055 and unknown gene | -
5-aminolevulinate transport via ABC transporter | H2O [cytosol_0] + ATP [cytosol_0] + 5-Aminolevulinate [extracellular_0] => ADP [cytosol_0] + Phosphate [cytosol_0] + H+ [cytosol_0] + 5-Aminolevulinate [cytosol_0] | several | - | RL_RS04085 and RL_RS04090 and RL_RS04095 and RL_RS04100 | -
cytidine transport via ABC transporter | H2O [cytosol_0] + ATP [cytosol_0] + Cytidine [extracellular_0] => ADP [cytosol_0] + Phosphate [cytosol_0] + H+ [cytosol_0] + Cytidine [cytosol_0] | several | - | RL_RS01045 and RL_RS01050 and RL_RS01055 and unknown gene | -
formamide transport via ABC transporter | H2O [cytosol_0] + ATP [cytosol_0] + Formamide [extracellular_0] => ADP [cytosol_0] + Phosphate [cytosol_0] + H+ [cytosol_0] + Formamide [cytosol_0] | several | - | unknown gene | -
L-rhamnose transport via ABC transporter | H2O [cytosol_0] + ATP [cytosol_0] + L-Rhamnose [extracellular_0] => ADP [cytosol_0] + Phosphate [cytosol_0] + H+ [cytosol_0] + L-Rhamnose [cytosol_0] | several | - | RL_RS31845 and RL_RS31840 and RL_RS31835 and RL_RS31830 | -
betaine aldehyde transport via ABC transporter | H2O [cytosol_0] + ATP [cytosol_0] + Betaine aldehyde [extracellular_0] => ADP [cytosol_0] + Phosphate [cytosol_0] + H+ [cytosol_0] + Betaine aldehyde [cytosol_0] | several | - | RL_RS18190 and RL_RS18195 and RL_RS18200 | -
D-tagatose transport via ABC transporter | H2O [cytosol_0] + ATP [cytosol_0] + D-Tagatose [extracellular_0] => ADP [cytosol_0] + Phosphate [cytosol_0] + H+ [cytosol_0] + D-Tagatose [cytosol_0] | several | - | (RL_RS16025 and RL_RS16030 and RL_RS16035 and RL_RS16040) or (RL_RS33110 and RL_RS33115 and RL_RS33120 and RL_RS33125) | -
pantothenate transport via ABC transporter | H2O [cytosol_0] + ATP [cytosol_0] + PAN [extracellular_0] => ADP [cytosol_0] + Phosphate [cytosol_0] + H+ [cytosol_0] + PAN [cytosol_0] | several | - | unknown gene | -
L-fucose transport via ABC transporter | H2O [cytosol_0] + ATP [cytosol_0] + L-Fucose [extracellular_0] => ADP [cytosol_0] + Phosphate [cytosol_0] + H+ [cytosol_0] + L-Fucose [cytosol_0] | several | - | (RL_RS02695 and RL_RS02700 and RL_RS02705) or (RL_RS12260 and RL_RS12265 and RL_RS12270 and RL_RS12275) or (RL_RS34345 and RL_RS34350 and RL_RS34355 and RL_RS34360) or (RL_RS34915 and RL_RS34920 and RL_RS34925) | -
b-hydroxybutyrate transport via ABC transporter | H2O [cytosol_0] + ATP [cytosol_0] + (R)-3-Hydroxybutanoate [extracellular_0] => ADP [cytosol_0] + Phosphate [cytosol_0] + H+ [cytosol_0] + (R)-3-Hydroxybutanoate [cytosol_0] | several | - | RL_RS31780 and RL_RS31785 and RL_RS31790 and RL_RS31795 and RL_RS31800 | -
trans-4-hydroxy-L-proline ABC transport | H2O [cytosol_0] + ATP [cytosol_0] + trans-4-Hydroxy-L-proline [extracellular_0] => ADP [cytosol_0] + Phosphate [cytosol_0] + H+ [cytosol_0] + trans-4-Hydroxy-L-proline [cytosol_0] | several | - | (RL_RS33330 and RL_RS33335 and RL_RS33340 and RL_RS33345) or (RL_RS29530 and RL_RS29535 and RL_RS29540 and RL_RS29545) | -
homocitrate transport via ABC transporter | H2O [cytosol_0] + ATP [cytosol_0] + Homocitrate [extracellular_0] => ADP [cytosol_0] + Phosphate [cytosol_0] + H+ [cytosol_0] + Homocitrate [cytosol_0] | several | - | unknown gene | -
toxopyrimidine transport via ABC transporter | H2O [cytosol_0] + ATP [cytosol_0] + Toxopyrimidine [extracellular_0] => ADP [cytosol_0] + Phosphate [cytosol_0] + H+ [cytosol_0] + Toxopyrimidine [cytosol_0] | several | - | unknown gene | -
allantoin transport via ABC transporter | H2O [cytosol_0] + ATP [cytosol_0] + Allantoin [extracellular_0] => ADP [cytosol_0] + Phosphate [cytosol_0] + H+ [cytosol_0] + Allantoin [cytosol_0] | several | - | unknown gene | -
stachyose transport via ABC transporter | H2O [cytosol_0] + ATP [cytosol_0] + Stachyose [extracellular_0] => ADP [cytosol_0] + Phosphate [cytosol_0] + H+ [cytosol_0] + Stachyose [cytosol_0] | several | - | RL_RS30985 and RL_RS30990 and RL_RS30995 and RL_RS31000 | -
mannobiose transport via ABC transporter | H2O [cytosol_0] + ATP [cytosol_0] + Mannobiose [extracellular_0] => ADP [cytosol_0] + Phosphate [cytosol_0] + H+ [cytosol_0] + Mannobiose [cytosol_0] | several | - | RL_RS14425 and RL_RS14430 and RL_RS14435 and RL_RS14440 | -
palatinose transport via ABC transporter | H2O [cytosol_0] + ATP [cytosol_0] + Palatinose [extracellular_0] => ADP [cytosol_0] + Phosphate [cytosol_0] + H+ [cytosol_0] + Palatinose [cytosol_0] | several | - | RL_RS33110 and RL_RS33120 and RL_RS33125 and RL_RS33115 | -
L-pyroglutamic acid ABC transport | H2O [cytosol_0] + ATP [cytosol_0] + 5-Oxoproline [extracellular_0] => ADP [cytosol_0] + Phosphate [cytosol_0] + H+ [cytosol_0] + 5-Oxoproline [cytosol_0] | several | - | (RL_RS18225 or RL_RS19315) and (RL_RS19325 and RL_RS19330 and RL_RS19335 and RL_RS19340) or (RL_RS11425 and RL_RS11410 and RL_RS11415 and RL_RS11420) | -
D-galactonic acid-g-lactone transport via ABC transporter | H2O [cytosol_0] + ATP [cytosol_0] + D-Galactono-1,4-lactone [extracellular_0] => ADP [cytosol_0] + Phosphate [cytosol_0] + H+ [cytosol_0] + D-Galactono-1,4-lactone [cytosol_0] | several | - | unknown gene | -
cis-4-hydroxy-D-proline ABC transport | H2O [cytosol_0] + ATP [cytosol_0] + cis-4-Hydroxy-D-proline [extracellular_0] => ADP [cytosol_0] + Phosphate [cytosol_0] + H+ [cytosol_0] + cis-4-Hydroxy-D-proline [cytosol_0] | several | - | (RL_RS33330 and RL_RS33335 and RL_RS33340 and RL_RS33345) or (RL_RS29530 and RL_RS29535 and RL_RS29540 and RL_RS29545) | -
D-glucosaminate transport via ABC transporter | H2O [cytosol_0] + ATP [cytosol_0] + Glucosaminate [extracellular_0] => ADP [cytosol_0] + Phosphate [cytosol_0] + H+ [cytosol_0] + Glucosaminate [cytosol_0] | several | - | unknown gene | -
4-methyl-5--2-hydroxyethylthiazole transport via ABC transporter | H2O [cytosol_0] + ATP [cytosol_0] + 4-Methyl-5--2-hydroxyethyl-thiazole [extracellular_0] => ADP [cytosol_0] + Phosphate [cytosol_0] + H+ [cytosol_0] + 4-Methyl-5--2-hydroxyethyl-thiazole [cytosol_0] | several | - | unknown gene | -
arbutin ABC transport via ABC transporter | H2O [cytosol_0] + ATP [cytosol_0] + Ursin [extracellular_0] => ADP [cytosol_0] + Phosphate [cytosol_0] + H+ [cytosol_0] + Ursin [cytosol_0] | several | - | RL_RS14425 and RL_RS14430 and RL_RS14435 and RL_RS14440 | -
arabinan transport via ABC transporter | H2O [cytosol_0] + ATP [cytosol_0] + Arabinan [extracellular_0] => ADP [cytosol_0] + Phosphate [cytosol_0] + H+ [cytosol_0] + Arabinan [cytosol_0] | several | - | RL_RS31155 and RL_RS31160 and RL_RS31165 and RL_RS31170 and RL_RS31175 | -
beta-methyl-D-glucoside transport via ABC transporter | H2O [cytosol_0] + ATP [cytosol_0] + beta-methylglucoside [extracellular_0] => ADP [cytosol_0] + Phosphate [cytosol_0] + H+ [cytosol_0] + beta-methylglucoside [cytosol_0] | several | - | RL_RS14425 and RL_RS14430 and RL_RS14435 and RL_RS14440 | -
turanose transport via ABC transporter | H2O [cytosol_0] + ATP [cytosol_0] + 3-O-alpha-D-Glucopyranosyl-D-fructose [extracellular_0] => ADP [cytosol_0] + Phosphate [cytosol_0] + H+ [cytosol_0] + 3-O-alpha-D-Glucopyranosyl-D-fructose [cytosol_0] | several | - | RL_RS03905 and RL_RS03910 and RL_RS03915 | -
a-methyl-D-galactoside transport via ABC transporter | H2O [cytosol_0] + ATP [cytosol_0] + 1-Methyl-D-galactopyranoside [extracellular_0] => ADP [cytosol_0] + Phosphate [cytosol_0] + H+ [cytosol_0] + 1-Methyl-D-galactopyranoside [cytosol_0] | several | - | (RL_RS19800 and RL_RS19810 and RL_RS19815) or (RL_RS27250 and RL_RS27255 and RL_RS27260 and RL_RS27265) | -
methyl pyruvate transport via ABC transporter | H2O [cytosol_0] + ATP [cytosol_0] + methyl pyruvate [extracellular_0] => ADP [cytosol_0] + Phosphate [cytosol_0] + H+ [cytosol_0] + methyl pyruvate [cytosol_0] | several | - | RL_RS22480 and RL_RS22485 and RL_RS22490 | -
b-methyl-D-xyloside transport via ABC transporter | H2O [cytosol_0] + ATP [cytosol_0] + 1-O-methyl-beta-D-xylopyranose [extracellular_0] => ADP [cytosol_0] + Phosphate [cytosol_0] + H+ [cytosol_0] + 1-O-methyl-beta-D-xylopyranose [cytosol_0] | several | - | RL_RS18675 and RL_RS18680 and RL_RS18670 | -
succanimate transport via ABC transporter | H2O [cytosol_0] + ATP [cytosol_0] + succanimate [extracellular_0] => ADP [cytosol_0] + Phosphate [cytosol_0] + H+ [cytosol_0] + succanimate [cytosol_0] | several | - | unknown gene | -
D-lactitol transport via ABC transporter | H2O [cytosol_0] + ATP [cytosol_0] + Lactitol [extracellular_0] => ADP [cytosol_0] + Phosphate [cytosol_0] + H+ [cytosol_0] + Lactitol [cytosol_0] | several | - | unknown gene | -
L-carnitine ABC transport | H2O [cytosol_0] + ATP [cytosol_0] + Carnitine [extracellular_0] => ADP [cytosol_0] + Phosphate [cytosol_0] + H+ [cytosol_0] + Carnitine [cytosol_0] | several | - | (RL_RS18190 and RL_RS18195 and RL_RS18200) or (RL_RS27810 and RL_RS27815 and RL_RS27820) | -
Nod factor export via ABC transport | H2O [cytosol_0] + ATP [cytosol_0] + Nod factor [cytosol_0] => ADP [cytosol_0] + Phosphate [cytosol_0] + H+ [cytosol_0] + Nod factor [extracellular_0] | several | - | RL_RS28315 and RL_RS28320 and RL_RS20010 | -
trimethylamine transport via diffusion | (CH3)3N [extracellular_0] <=> (CH3)3N [cytosol_0] | several | - | - | -
xanthosine transport via proton symport | H+ [extracellular_0] + Xanthosine [extracellular_0] <=> H+ [cytosol_0] + Xanthosine [cytosol_0] | several | - | unknown gene | -
vicibactin export | vicibactin [cytosol_0] => vicibactin [extracellular_0] | several | - | RL_RS34515 | -
Mn (manganese) transport via ABC transporter | H2O [cytosol_0] + ATP [cytosol_0] + Mn2+ [extracellular_0] => ADP [cytosol_0] + Phosphate [cytosol_0] + Mn2+ [cytosol_0] + H+ [cytosol_0] | several | 3.6.3.35, 3.A.1.15.-, 7.2.2.c | RL_RS20050 and RL_RS20055 and RL_RS20060 and RL_RS20065 | -
Mn (manganese) transport via proton antiport | Mn2+ [cytosol_0] + H+ [extracellular_0] <=> Mn2+ [extracellular_0] + H+ [cytosol_0] | several | - | RL_RS18115 | -
Mn (manganese) transport via proton symport | Mn2+ [extracellular_0] + H+ [extracellular_0] => Mn2+ [cytosol_0] + H+ [cytosol_0] | several | 2.A.55.-.- | RL_RS04900 | -